Generated by homology with MetaCyc database (JunGeng/Microbiota-D3): chorismate biosynthesis from 3-dehydroquinate
Organism: Streptococcus vestibularis ATCC 49124
4 reactions and 4 genes.

- 3-dehydroquinate ⇌ 3-dehydroshikimate + H2O in the system. 3-dehydroquinate dehydratase (EC 4.2.1.10), encoded by WP_003097550.1.
- NAD(P)+ + shikimate → 3-dehydroshikimate + NADH-P-OR-NOP + H+ in the system. shikimate dehydrogenase (EC 1.1.1.282), encoded by WP_003097549.1.
- phosphoenolpyruvate + shikimate 3-phosphate ⇌ 5-enolpyruvoyl-shikimate 3-phosphate + phosphate in the system. 5-enolpyruvoylshikimate-3-phosphate synthase;3-phosphoshikimate 1-carboxyvinyltransferase (EC 2.5.1.19), encoded by WP_003097540.1.
- 5-enolpyruvoyl-shikimate 3-phosphate → chorismate + phosphate in the system. chorismate synthase (EC 4.2.3.5), encoded by WP_003097545.1.

Genes: WP_003097545.1, WP_003097550.1, WP_003097549.1, WP_003097540.1